AGORA 1.03 Filifactor alocis ATCC 35896: Lysine metabolism
Organism: Filifactor alocis ATCC 35896
11 reactions and 3 genes.

1. Lysine biosynthesis AAA pathway 2/AcetylCoA to Lysine
   N2-Acetyl-L-aminoadipyl-delta-phosphate + Nicotinamide adenine dinucleotide phosphate - reduced => N2-Acetyl-L-aminoadipate semialdehyde + Nicotinamide adenine dinucleotide phosphate + hydrogenphosphate  (cytosol)
   Genes: g.26890.CDS.288

2. N-acetyl-L,L-diaminopimelate deacetylase, EC 3.5.1.47
   Water + N6-Acetyl-LL-2,6-diaminoheptanedioate <=> LL-2,6-Diaminoheptanedioate + acetate  (cytosol)
   Genes: g.26890.CDS.842 or g.26890.CDS.114

3. L,L-diaminopimelate aminotransferase
   LL-2,6-Diaminoheptanedioate + 2-Oxoglutarate <=> L-glutamate(1-) + Water + proton + 2,3,4,5-Tetrahydrodipicolinate  (cytosol)

4. 5-aminopentanoate:2-oxoglutarate aminotransferase, EC 2.6.1.48
   5-Aminopentanoate + 2-Oxoglutarate <=> L-glutamate(1-) + 5-Oxopentanoate  (cytosol)

5. glutarate-semialdehyde:NAD+ oxidoreductase, EC 1.2.1.20
   Water + Nicotinamide adenine dinucleotide + 5-Oxopentanoate <=> Glutarate + 2 proton + Nicotinamide adenine dinucleotide - reduced  (cytosol)

6. glutaryl-CoA synthetase, EC 6.2.1.6
   ATP + Coenzyme A + Glutarate => ADP + glutaryl-CoA(5-) + hydrogenphosphate  (cytosol)

7. diaminopimelate epimerase, EC 5.1.1.7
   LL-2,6-Diaminoheptanedioate <=> meso-2,6-Diaminoheptanedioate  (cytosol)

8. L-2-Amino-6-oxopimelate conversion to 2,3,4,5-Tetrahydrodipicolinate (spontaneous)
   L-2-Amino-6-oxopimelate => Water + proton + 2,3,4,5-Tetrahydrodipicolinate  (cytosol)
   Genes: unknown gene

9. lysine decarboxylase, EC 4.1.1.18
   proton + L-lysinium(1+) => 1,5-Diaminopentane + carbon dioxide  (cytosol)

10. Cadaverine aminotranferase
   1,5-Diaminopentane + 2-Oxoglutarate => L-glutamate(1-) + Water + proton + Piperideine  (cytosol)

11. Piperideine dehydrogenase, EC 1.5.1
   2 Water + Nicotinamide adenine dinucleotide + Piperideine => 5-Aminopentanoate + proton + Nicotinamide adenine dinucleotide - reduced  (cytosol)

Genes: g.26890.CDS.288, g.26890.CDS.842, g.26890.CDS.114